A KEGG organism pathway
Organism: Vagococcus carniphilus (Prokaryotes > Bacteria > Bacilli > Vagococcus)
Genes are placed on KEGG's reference pathway by orthology. The organism may not use every step.
Only part of this genome's gene assignments is listed here. (part 5 of 5)

## Further reactions
Glycerone <=> Glycerone phosphate. Phosphoenolpyruvate + Glycerone <=> Pyruvate + Glycerone phosphate (R01012, EC 2.7.1.121). Catalysed by phosphoenolpyruvate---glycerone phosphotransferase subunit DhaK: dhaK (H9L18_13045); phosphoenolpyruvate---glycerone phosphotransferase subunit DhaL: dhaL (H9L18_13040); phosphoenolpyruvate---glycerone phosphotransferase subunit DhaM: H9L18_13035.
Glycerone <=> Glycerol. Glycerol + NAD+ <=> Glycerone + NADH + H+ (R01034, EC 1.1.1.6). Catalysed by glycerol dehydrogenase: H9L18_13030.
Agmatine <=> N-Carbamoylputrescine. Agmatine + H2O <=> N-Carbamoylputrescine + Ammonia (R01416, EC 3.5.3.12). Catalysed by agmatine deiminase: H9L18_11045.
4-Aminobutyraldehyde <=> 4-Aminobutanoate. 4-Aminobutyraldehyde + NADP+ + H2O <=> 4-Aminobutanoate + NADPH + H+ (R01986, EC 1.2.1.3). Catalysed by aldehyde dehydrogenase (NAD+): H9L18_05675, H9L18_06680.
4-Aminobutyraldehyde <=> 4-Aminobutanoate. 4-Aminobutyraldehyde + NAD+ + H2O <=> 4-Aminobutanoate + NADH + H+ (R02549, EC 1.2.1.3). Catalysed by aldehyde dehydrogenase (NAD+): H9L18_05675, H9L18_06680.
Putrescine <=> N-Acetylputrescine. Acetyl-CoA + Putrescine <=> CoA + N-Acetylputrescine (R01154, EC 2.3.1.57). Catalysed by diamine N-acetyltransferase: H9L18_12300, H9L18_12325, H9L18_13605.
3,4-Dihydroxymandelaldehyde <=> 3,4-Dihydroxyphenylethyleneglycol. 3,4-Dihydroxyphenylethyleneglycol + NAD+ <=> 3,4-Dihydroxymandelaldehyde + NADH + H+ (R04880, EC 1.1.1.1). Catalysed by acetaldehyde dehydrogenase / alcohol dehydrogenase: adhE.
3'-Phosphoadenylyl sulfate <=> Adenylyl sulfate. 3'-Phosphoadenylyl sulfate + H2O <=> Adenylyl sulfate + Orthophosphate (R00508, EC 3.1.3.7). Catalysed by bifunctional oligoribonuclease and PAP phosphatase NrnA: H9L18_02690.
sn-Glycerol 3-phosphate <=> Glycerone phosphate. sn-Glycerol 3-phosphate + NAD+ <=> Glycerone phosphate + NADH + H+ (R00842, EC 1.1.1.94). Catalysed by glycerol-3-phosphate dehydrogenase (NAD(P)+): H9L18_05535.
sn-Glycerol 3-phosphate <=> Glycerone phosphate. sn-Glycerol 3-phosphate + NADP+ <=> Glycerone phosphate + NADPH + H+ (R00844, EC 1.1.1.94). Catalysed by glycerol-3-phosphate dehydrogenase (NAD(P)+): H9L18_05535.
sn-Glycerol 3-phosphate <=> Glycerone phosphate. sn-Glycerol 3-phosphate + Oxygen <=> Glycerone phosphate + Hydrogen peroxide (R00846, EC 1.1.3.21). Catalysed by alpha-glycerophosphate oxidase: glpO (H9L18_04840).
sn-Glycerol 3-phosphate <=> Glycerol. ATP + Glycerol <=> ADP + sn-Glycerol 3-phosphate (R00847, EC 2.7.1.30). Catalysed by glycerol kinase: glpK (H9L18_02550), glpK (H9L18_04835).
sn-Glycerol 3-phosphate <=> Glycerone phosphate. sn-Glycerol 3-phosphate + FAD <=> Glycerone phosphate + FADH2 (R00848, EC 1.1.5.3). Catalysed by glycerol-3-phosphate dehydrogenase: H9L18_04920, H9L18_05795.
sn-Glycerol 3-phosphate <=> 1-Acyl-sn-glycerol 3-phosphate. Acyl phosphate + sn-Glycerol 3-phosphate <=> 1-Acyl-sn-glycerol 3-phosphate + Orthophosphate (R12241, EC 2.3.1.275). Catalysed by acyl phosphate:glycerol-3-phosphate acyltransferase: plsY (H9L18_08730).
1,2-Diacyl-sn-glycerol <=> Phosphatidate. ATP + 1,2-Diacyl-sn-glycerol <=> ADP + Phosphatidate (R02240, EC 2.7.1.107). Catalysed by diacylglycerol kinase (ATP): H9L18_02920, H9L18_08880.
Diglucosyldiacylglycerol <=> Glycerophosphoglycoglycerolipid. Phosphatidylglycerol + Diglucosyldiacylglycerol <=> 1,2-Diacyl-sn-glycerol + Glycerophosphoglycoglycerolipid (R05081, EC 2.7.8.20). Catalysed by lipoteichoic acid synthase: H9L18_08850.
1,2-Diacyl-sn-glycerol <=> 1,2-Diacyl-3-alpha-D-glucosyl-sn-glycerol. UDP-glucose + 1,2-Diacyl-sn-glycerol <=> UDP + 1,2-Diacyl-3-alpha-D-glucosyl-sn-glycerol (R10850, EC 2.4.1.337). Catalysed by 1,2-diacylglycerol 3-alpha-glucosyltransferase: H9L18_04065.
alpha-Kojibiosyldiacylglycerol <=> Glycerophosphoglycoglycerolipid. Phosphatidylglycerol + alpha-Kojibiosyldiacylglycerol <=> 1,2-Diacyl-sn-glycerol + Glycerophosphoglycoglycerolipid (R10849, EC 2.7.8.20). Catalysed by lipoteichoic acid synthase: H9L18_08850.
N-Acetyl-D-glucosamine 6-phosphate <=> D-Glucosamine 6-phosphate. N-Acetyl-D-glucosamine 6-phosphate + H2O <=> D-Glucosamine 6-phosphate + Acetate (R02059, EC 3.5.1.25). Catalysed by N-acetylglucosamine-6-phosphate deacetylase: nagA (H9L18_03300).
N-Acetyl-D-glucosamine 6-phosphate <=> N-Acetylmuramic acid 6-phosphate. (R)-Lactate + N-Acetyl-D-glucosamine 6-phosphate <=> N-Acetylmuramic acid 6-phosphate + H2O (R08555, EC 4.2.1.126). Catalysed by N-acetylmuramic acid 6-phosphate etherase: murQ (H9L18_02085).
Ethylene glycol <=> Glycolaldehyde. Ethylene glycol + NAD+ <=> Glycolaldehyde + NADH + H+ (R01781, EC 1.1.1.77). Catalysed by lactaldehyde reductase: fucO (H9L18_11300).
Ethanolamine <=> Acetaldehyde. Ethanolamine <=> Acetaldehyde + Ammonia (R00749, EC 4.3.1.7). Catalysed by ethanolamine ammonia-lyase large subunit: H9L18_11700; ethanolamine ammonia-lyase small subunit: eutC (H9L18_11695); ethanolamine utilization protein EutA: eutA (H9L18_11705).
CDP-diacylglycerol <=> Phosphatidylglycerophosphate. CDP-diacylglycerol + sn-Glycerol 3-phosphate <=> CMP + Phosphatidylglycerophosphate (R01801, EC 2.7.8.5). Catalysed by CDP-diacylglycerol---glycerol-3-phosphate 3-phosphatidyltransferase: pgsA (H9L18_14355).
Cardiolipin <=> Phosphatidylglycerol. 2 Phosphatidylglycerol <=> Cardiolipin + Glycerol (R07390, EC 2.7.8.-). Catalysed by cardiolipin synthase A/B: cls (H9L18_06620).
D-Glucose 6-phosphate <=> D-Glucose. ATP + D-Glucose <=> ADP + D-Glucose 6-phosphate (R00299, EC 2.7.1.2). Catalysed by glucokinase: H9L18_06765.
D-Glucose 6-phosphate <=> D-Fructose 6-phosphate (R00771, EC 5.3.1.9). Catalysed by glucose-6-phosphate isomerase: H9L18_08820.
D-Ornithine <=> (2R,4S)-2,4-Diaminopentanoate (R02461, EC 5.4.3.5). Catalysed by D-ornithine 4,5-aminomutase subunit beta: H9L18_06420; D-ornithine 4,5-aminomutase subunit alpha: H9L18_06415.
(2R,4S)-2,4-Diaminopentanoate <=> 2-Amino-4-oxopentanoic acid. (2R,4S)-2,4-Diaminopentanoate + H2O + NAD+ <=> 2-Amino-4-oxopentanoic acid + Ammonia + NADH + H+ (R04200, EC 1.4.1.12, 1.4.1.26). Catalysed by 2,4-diaminopentanoate dehydrogenase: H9L18_06400.
(2R,4S)-2,4-Diaminopentanoate <=> 2-Amino-4-oxopentanoic acid. (2R,4S)-2,4-Diaminopentanoate + NADP+ + H2O <=> 2-Amino-4-oxopentanoic acid + NADPH + Ammonia + H+ (R04201, EC 1.4.1.12). Catalysed by 2,4-diaminopentanoate dehydrogenase: H9L18_06400.
Glutathione disulfide <=> Glutathione. 2 Glutathione + NADP+ <=> Glutathione disulfide + NADPH + H+ (R00115, EC 1.8.1.7). Catalysed by glutathione reductase (NADPH): gor (H9L18_14685).
L-Fucose <=> L-Fuculose (R03163, EC 5.3.1.25, 5.3.1.3). Catalysed by L-fucose/D-arabinose isomerase: H9L18_11310.
L-Fuculose 1-phosphate <=> Glycerone phosphate. L-Fuculose 1-phosphate <=> Glycerone phosphate + (S)-Lactaldehyde (R02262, EC 4.1.2.17). Catalysed by L-fuculose-phosphate aldolase: H9L18_00585, H9L18_11340.
Peptide <=> L-Proline. Peptide + H2O <=> L-Proline + Peptide (R00135, EC 3.4.11.5). Catalysed by proline iminopeptidase: H9L18_04910.
4-Hydroxy-2-oxoglutarate <=> Glyoxylate. 4-Hydroxy-2-oxoglutarate <=> Pyruvate + Glyoxylate (R00470, EC 4.1.3.42). Catalysed by 2-dehydro-3-deoxyphosphogluconate aldolase / (4S)-4-hydroxy-2-oxoglutarate aldolase: H9L18_04425.
L-Asparagine <=> L-Aspartate. ATP + L-Aspartate + Ammonia <=> AMP + Diphosphate + L-Asparagine (R00483, EC 6.3.1.1). Catalysed by aspartate--ammonia ligase: H9L18_13915.
L-Asparagine <=> L-Aspartate. L-Asparagine + H2O <=> L-Aspartate + Ammonia (R00485, EC 3.5.1.1). Catalysed by L-asparaginase: H9L18_07205.
L-Asparagine <=> L-Aspartate. ATP + L-Aspartate + L-Glutamine + H2O <=> AMP + Diphosphate + L-Asparagine + L-Glutamate (R00578, EC 6.3.5.4). Catalysed by asparagine synthase (glutamine-hydrolysing): asnB (H9L18_10855).
ITP <=> IMP. ITP + H2O <=> IMP + Diphosphate (R00720, EC 3.6.1.66). Catalysed by XTP/dITP diphosphohydrolase: H9L18_06365.
Ethanol <=> Acetaldehyde. Ethanol + NAD+ <=> Acetaldehyde + NADH + H+ (R00754, EC 1.1.1.1). Catalysed by acetaldehyde dehydrogenase / alcohol dehydrogenase: adhE.
D-Ribose <=> D-Ribose 5-phosphate. ATP + D-Ribose <=> ADP + D-Ribose 5-phosphate (R01051, EC 2.7.1.15). Catalysed by ribokinase: rbsK (H9L18_11125).
ADP-ribose <=> D-Ribose 5-phosphate. ADP-ribose + H2O <=> AMP + D-Ribose 5-phosphate (R01054, EC 3.6.1.13, 3.6.1.-). Catalysed by ADP-ribose diphosphatase: H9L18_10095.
Butanal <=> Butanoyl-CoA. Butanal + CoA + NAD+ <=> Butanoyl-CoA + NADH + H+ (R01172, EC 1.2.1.10). Catalysed by acetaldehyde dehydrogenase (acetylating): H9L18_11680; acetaldehyde dehydrogenase / alcohol dehydrogenase: adhE.
Butanoylphosphate <=> Butanoyl-CoA. Butanoyl-CoA + Orthophosphate <=> CoA + Butanoylphosphate (R01174, EC 2.3.1.19). Catalysed by phosphate butyryltransferase: H9L18_06090, H9L18_13560.
L-Asparagine <=> 2-Oxosuccinamate. L-Asparagine + 2-Oxo acid <=> 2-Oxosuccinamate + L-Amino acid (R01346, EC 2.6.1.14). Catalysed by asparagine---oxo-acid transaminase: H9L18_04610.
Cob(I)alamin <=> Cobamide coenzyme. ATP + Cob(I)alamin <=> Triphosphate + Cobamide coenzyme (R01492, EC 2.5.1.154, 2.5.1.17). Catalysed by cob(I)alamin adenosyltransferase: H9L18_05425, H9L18_06460, H9L18_11525, H9L18_11730; ethanolamine utilization cobalamin adenosyltransferase: H9L18_11670.
Deoxycytidine <=> dCMP. dCMP + H2O <=> Deoxycytidine + Orthophosphate (R01664, EC 3.1.3.5). Catalysed by 5'-nucleotidase: H9L18_13020.
Butanoylphosphate <=> Butanoic acid. ATP + Butanoic acid <=> ADP + Butanoylphosphate (R01688, EC 2.7.2.7). Catalysed by butyrate kinase: buk (H9L18_06095), buk (H9L18_13565).
Butanoic acid <=> Butanoyl-CoA. Butanoyl-CoA + Acetate <=> Butanoic acid + Acetyl-CoA (R01179, EC 2.8.3.8). Catalysed by acetate CoA/acetoacetate CoA-transferase alpha subunit: H9L18_06280; acetate CoA/acetoacetate CoA-transferase beta subunit: H9L18_06275.
(R)-S-Lactoylglutathione <=> (R)-Lactate. (R)-S-Lactoylglutathione + H2O <=> Glutathione + (R)-Lactate (R01736, EC 3.1.2.6). Catalysed by hydroxyacylglutathione hydrolase: H9L18_06890.
Imidazole-4-acetaldehyde <=> Imidazole-4-acetate. Imidazole-4-acetaldehyde + NAD+ + H2O <=> Imidazole-4-acetate + NADH + H+ (R04065, EC 1.2.1.3). Catalysed by aldehyde dehydrogenase (NAD+): H9L18_05675, H9L18_06680.
Propane-1,2-diol <=> (S)-Lactaldehyde. Propane-1,2-diol + NAD+ <=> (S)-Lactaldehyde + NADH + H+ (R02257, EC 1.1.1.77). Catalysed by lactaldehyde reductase: fucO.
(S)-Lactaldehyde <=> Methylglyoxal. (S)-Lactaldehyde + NAD+ <=> Methylglyoxal + NADH + H+ (R10715, EC 1.1.1.6). Catalysed by glycerol dehydrogenase: H9L18_13030.
Nicotinamide-beta-riboside <=> Nicotinamide. Nicotinamide-beta-riboside + Orthophosphate <=> Nicotinamide + alpha-D-Ribose 1-phosphate (R02294, EC 2.4.2.1). Catalysed by purine-nucleoside phosphorylase: H9L18_00530; purine-nucleoside phosphorylase: deoD.
Nicotinamide-beta-riboside <=> Nicotinamide D-ribonucleotide. Nicotinamide D-ribonucleotide + H2O <=> Nicotinamide-beta-riboside + Orthophosphate (R02323, EC 3.1.3.5). Catalysed by 5'-nucleotidase: H9L18_13020.
Nicotinamide D-ribonucleotide <=> NAD+. ATP + Nicotinamide D-ribonucleotide <=> Diphosphate + NAD+ (R00137, EC 2.7.7.18). Catalysed by nicotinate-nucleotide adenylyltransferase: H9L18_10550.
Propane-1,2-diol <=> Propanal. Propane-1,2-diol <=> Propanal + H2O (R02376, EC 4.2.1.28). Catalysed by propanediol dehydratase large subunit: H9L18_04995, H9L18_05375; propanediol dehydratase medium subunit: H9L18_05000, H9L18_05380; propanediol dehydratase small subunit: H9L18_05005, H9L18_05385.
Propane-1-ol <=> Propanal. Propane-1-ol + NAD+ <=> Propanal + NADH + H+ (R02377, EC 1.1.1.202). Catalysed by 1-propanol dehydrogenase: H9L18_05055, H9L18_05440.
L-Rhamnulose <=> L-Rhamnulose 1-phosphate. ATP + L-Rhamnulose <=> ADP + L-Rhamnulose 1-phosphate (R03014, EC 2.7.1.5). Catalysed by rhamnulokinase: H9L18_11335.
L-Rhamnulose 1-phosphate <=> Glycerone phosphate. L-Rhamnulose 1-phosphate <=> Glycerone phosphate + (S)-Lactaldehyde (R02263, EC 4.1.2.19). Catalysed by rhamnulose-1-phosphate aldolase: rhaD.
Deoxycytidine <=> Deoxyuridine. Deoxycytidine + H2O <=> Deoxyuridine + Ammonia (R02485, EC 3.5.4.5). Catalysed by cytidine deaminase: H9L18_00560, H9L18_01805.
Deoxyuridine <=> dUMP. ATP + Deoxyuridine <=> ADP + dUMP (R02099, EC 2.7.1.21). Catalysed by thymidine kinase: H9L18_10030.
Deoxyuridine <=> dUMP. dUMP + H2O <=> Deoxyuridine + Orthophosphate (R02102, EC 3.1.3.5). Catalysed by 5'-nucleotidase: H9L18_13020.
Deoxyuridine <=> Uracil. Deoxyuridine + Orthophosphate <=> Uracil + 2-Deoxy-D-ribose 1-phosphate (R02484, EC 2.4.2.2, 2.4.2.3, 2.4.2.1). Catalysed by pyrimidine-nucleoside phosphorylase: H9L18_00565; uridine phosphorylase: H9L18_11095, udp; purine-nucleoside phosphorylase: H9L18_00530; purine-nucleoside phosphorylase: deoD.
(R)-S-Lactoylglutathione <=> Methylglyoxal. (R)-S-Lactoylglutathione <=> Glutathione + Methylglyoxal (R02530, EC 4.4.1.5). Catalysed by lactoylglutathione lyase: H9L18_04575, H9L18_06255, H9L18_14365.
beta-D-Fructose 6-phosphate <=> alpha-D-Glucose 6-phosphate. alpha-D-Glucose 6-phosphate <=> beta-D-Fructose 6-phosphate (R02740, EC 5.3.1.9). Catalysed by glucose-6-phosphate isomerase: H9L18_08820.
2-Deoxy-D-ribose 1-phosphate <=> 2-Deoxy-D-ribose 5-phosphate (R02749, EC 5.4.2.7). Catalysed by phosphopentomutase: deoB, H9L18_12075.
2-Deoxy-D-ribose 5-phosphate <=> D-Glyceraldehyde 3-phosphate. 2-Deoxy-D-ribose 5-phosphate <=> D-Glyceraldehyde 3-phosphate + Acetaldehyde (R01066, EC 4.1.2.4). Catalysed by deoxyribose-phosphate aldolase: deoC (H9L18_06085).
2-Deoxy-D-ribose 5-phosphate <=> Deoxyribose. 2-Deoxy-D-ribose 5-phosphate + ADP <=> Deoxyribose + ATP (R02750, EC 2.7.1.15). Catalysed by ribokinase: rbsK.
3-Oxoacyl-[acyl-carrier protein] <=> (3R)-3-Hydroxyacyl-[acyl-carrier protein]. (3R)-3-Hydroxyacyl-[acyl-carrier protein] + NADP+ <=> 3-Oxoacyl-[acyl-carrier protein] + NADPH + H+ (R02767, EC 1.1.1.100). Catalysed by 3-oxoacyl-[acyl-carrier protein] reductase: fabG.
(3R)-3-Hydroxyacyl-[acyl-carrier protein] <=> trans-2,3-Dehydroacyl-[acyl-carrier protein]. (3R)-3-Hydroxyacyl-[acyl-carrier protein] <=> trans-2,3-Dehydroacyl-[acyl-carrier protein] + H2O (R10208, EC 4.2.1.59). Catalysed by 3-hydroxyacyl-[acyl-carrier-protein] dehydratase: fabZ.
UDP-N-acetylmuramoyl-L-alanine <=> UDP-N-acetylmuramoyl-L-alanyl-D-glutamate. ATP + UDP-N-acetylmuramoyl-L-alanine + D-Glutamate <=> ADP + Orthophosphate + UDP-N-acetylmuramoyl-L-alanyl-D-glutamate (R02783, EC 6.3.2.9). Catalysed by UDP-N-acetylmuramoylalanine--D-glutamate ligase: H9L18_03205.
UDP-N-acetylmuramoyl-L-alanyl-gamma-D-glutamyl-L-lysine <=> UDPMurNAc(oyl-L-Ala-D-gamma-Glu-L-Lys-D-Ala-D-Ala). ATP + UDP-N-acetylmuramoyl-L-alanyl-gamma-D-glutamyl-L-lysine + D-Alanyl-D-alanine <=> ADP + Orthophosphate + UDPMurNAc(oyl-L-Ala-D-gamma-Glu-L-Lys-D-Ala-D-Ala) (R04573, EC 6.3.2.10). Catalysed by UDP-N-acetylmuramoyl-tripeptide--D-alanyl-D-alanine ligase: H9L18_01760.
UDPMurNAc(oyl-L-Ala-D-gamma-Glu-L-Lys-D-Ala-D-Ala) <=> MurAc(oyl-L-Ala-D-gamma-Glu-L-Lys-D-Ala-D-Ala)-diphospho-undecaprenol. UDPMurNAc(oyl-L-Ala-D-gamma-Glu-L-Lys-D-Ala-D-Ala) + di-trans,poly-cis-Undecaprenyl phosphate <=> UMP + MurAc(oyl-L-Ala-D-gamma-Glu-L-Lys-D-Ala-D-Ala)-diphospho-undecaprenol (R05629, EC 2.7.8.13). Catalysed by phospho-N-acetylmuramoyl-pentapeptide-transferase: H9L18_03200.
MurAc(oyl-L-Ala-D-gamma-Glu-L-Lys-D-Ala-D-Ala)-diphospho-undecaprenol <=> Undecaprenyl-diphospho-N-acetylmuramoyl-(N-acetylglucosamine)-L-alanyl-gamma-D-glutamyl-L-lysyl-D-alanyl-D-alanine. MurAc(oyl-L-Ala-D-gamma-Glu-L-Lys-D-Ala-D-Ala)-diphospho-undecaprenol + UDP-N-acetyl-alpha-D-glucosamine <=> Undecaprenyl-diphospho-N-acetylmuramoyl-(N-acetylglucosamine)-L-alanyl-gamma-D-glutamyl-L-lysyl-D-alanyl-D-alanine + UDP (R05662, EC 2.4.1.227). Catalysed by UDP-N-acetylglucosamine--N-acetylmuramyl-(pentapeptide) pyrophosphoryl-undecaprenol N-acetylglucosamine transferase: murG.
Undecaprenyl-diphospho-N-acetylmuramoyl-(N-acetylglucosamine)-L-alanyl-gamma-D-glutamyl-L-lysyl-D-alanyl-D-alanine <=> Undecaprenyl-diphospho-N-acetylmuramoyl-(N-acetylglucosamine)-L-alanyl-D-isoglutaminyl-L-lysyl-D-alanyl-D-alanine. ATP + Undecaprenyl-diphospho-N-acetylmuramoyl-(N-acetylglucosamine)-L-alanyl-gamma-D-glutamyl-L-lysyl-D-alanyl-D-alanine + Ammonia <=> ADP + Orthophosphate + Undecaprenyl-diphospho-N-acetylmuramoyl-(N-acetylglucosamine)-L-alanyl-D-isoglutaminyl-L-lysyl-D-alanyl-D-alanine (R05030, EC 6.3.5.13). Catalysed by lipid II isoglutaminyl synthase (glutamine-hydrolysing): H9L18_09790; lipid II isoglutaminyl synthase (glutamine-hydrolysing): H9L18_09785.
XTP <=> Xanthosine 5'-phosphate. XTP + H2O <=> Xanthosine 5'-phosphate + Diphosphate (R02720, EC 3.6.1.66). Catalysed by XTP/dITP diphosphohydrolase: H9L18_06365.
Pantetheine <=> Pantetheine 4'-phosphate. ATP + Pantetheine <=> ADP + Pantetheine 4'-phosphate (R02971, EC 2.7.1.33). Catalysed by type I pantothenate kinase: H9L18_06315, H9L18_13455.
3-Mercaptolactate <=> Mercaptopyruvate. 3-Mercaptolactate + NAD+ <=> Mercaptopyruvate + NADH + H+ (R03104, EC 1.1.1.27). Catalysed by L-lactate dehydrogenase: H9L18_00225, H9L18_04950.
UDP-N-acetylmuramoyl-L-alanine <=> UDP-N-acetylmuramate. ATP + UDP-N-acetylmuramate + L-Alanine <=> ADP + Orthophosphate + UDP-N-acetylmuramoyl-L-alanine (R03193, EC 6.3.2.8). Catalysed by UDP-N-acetylmuramate--alanine ligase: H9L18_08785.
4-Trimethylammoniobutanal <=> 4-Trimethylammoniobutanoate. 4-Trimethylammoniobutanal + NAD+ + H2O <=> 4-Trimethylammoniobutanoate + NADH + H+ (R03283, EC 1.2.1.3). Catalysed by aldehyde dehydrogenase (NAD+): H9L18_05675, H9L18_06680.
2',3'-Cyclic AMP <=> 3'-AMP. 2',3'-Cyclic AMP + H2O <=> 3'-AMP (R03537, EC 3.1.4.16). Catalysed by 2',3'-cyclic-nucleotide 2'-phosphodiesterase / 3'-nucleotidase: H9L18_08690; 2',3'-cyclic-nucleotide 2'-phosphodiesterase: H9L18_02315.
3'-AMP <=> Adenosine. 3'-AMP + H2O <=> Adenosine + Orthophosphate (R01562, EC 3.1.3.6). Catalysed by 2',3'-cyclic-nucleotide 2'-phosphodiesterase / 3'-nucleotidase: H9L18_08690.
2',3'-Cyclic UMP <=> 3'-UMP. 2',3'-Cyclic UMP + H2O <=> 3'-UMP (R03538, EC 3.1.4.16). Catalysed by 2',3'-cyclic-nucleotide 2'-phosphodiesterase / 3'-nucleotidase: H9L18_08690; 2',3'-cyclic-nucleotide 2'-phosphodiesterase: H9L18_02315.
3'-UMP <=> Uridine. 3'-UMP + H2O <=> Uridine + Orthophosphate (R01877, EC 3.1.3.6). Catalysed by 2',3'-cyclic-nucleotide 2'-phosphodiesterase / 3'-nucleotidase: H9L18_08690.
Carbamate <=> Carbamoyl phosphate. ATP + Carbamate <=> ADP + Carbamoyl phosphate (R01395, EC 2.7.2.2, 6.3.5.5). Catalysed by carbamate kinase: arcC; carbamoyl-phosphate synthase large subunit: carB; carbamoyl-phosphate synthase small subunit: carA.
D-Allose 6-phosphate <=> D-Allulose 6-phosphate (R09030, EC 5.3.1.6). Catalysed by ribose 5-phosphate isomerase B: H9L18_12470.
L-Selenocysteine <=> L-Alanine + Hydrogen selenide. L-Selenocysteine + Reduced acceptor <=> Hydrogen selenide + L-Alanine + Acceptor (R03599, EC 4.4.1.16). Catalysed by cysteine desulfurase / selenocysteine lyase: H9L18_05895.
Hydrogen selenide <=> Selenophosphoric acid. ATP + Hydrogen selenide + H2O <=> AMP + Selenophosphoric acid + Orthophosphate (R03595, EC 2.7.9.3). Catalysed by selenide, water dikinase: selD (H9L18_10950).
Selenophosphoric acid <=> L-Selenocysteinyl-tRNA(Sec). L-Seryl-tRNA(Sec) + Selenophosphoric acid <=> L-Selenocysteinyl-tRNA(Sec) + Orthophosphate (R08219, EC 2.9.1.1). Catalysed by L-seryl-tRNA(Ser) seleniumtransferase: H9L18_09905, H9L18_10925.
Glutaminyl-tRNA <=> L-Glutamyl-tRNA(Gln). Glutaminyl-tRNA + L-Glutamate + Orthophosphate + ADP <=> L-Glutamyl-tRNA(Gln) + L-Glutamine + ATP + H2O (R03905, EC 6.3.5.7). Catalysed by aspartyl-tRNA(Asn)/glutamyl-tRNA(Gln) amidotransferase subunit A: gatA (H9L18_08890); aspartyl-tRNA(Asn)/glutamyl-tRNA(Gln) amidotransferase subunit B: gatB (H9L18_08885); aspartyl-tRNA(Asn)/glutamyl-tRNA(Gln) amidotransferase subunit C: gatC (H9L18_08895).
L-Glutamyl-tRNA(Gln) <=> L-Glutamate. ATP + L-Glutamate + tRNA(Gln) <=> AMP + Diphosphate + L-Glutamyl-tRNA(Gln) (R03651, EC 6.1.1.24). Catalysed by nondiscriminating glutamyl-tRNA synthetase: H9L18_13350.
2',3'-Cyclic CMP <=> 3'-CMP. 2',3'-Cyclic CMP + H2O <=> 3'-CMP (R03929, EC 3.1.4.16). Catalysed by 2',3'-cyclic-nucleotide 2'-phosphodiesterase / 3'-nucleotidase: H9L18_08690; 2',3'-cyclic-nucleotide 2'-phosphodiesterase: H9L18_02315.
3'-CMP <=> Cytidine. 3'-CMP + H2O <=> Cytidine + Orthophosphate (R02370, EC 3.1.3.6). Catalysed by 2',3'-cyclic-nucleotide 2'-phosphodiesterase / 3'-nucleotidase: H9L18_08690.
2-Methylbut-2-enoyl-CoA <=> (S)-2-Methylbutanoyl-CoA. (S)-2-Methylbutanoyl-CoA + Acceptor <=> 2-Methylbut-2-enoyl-CoA + Reduced acceptor (R03172, EC 1.3.8.1). Catalysed by butyryl-CoA dehydrogenase: H9L18_13635.
5-Hydroxyindoleacetaldehyde <=> 5-Hydroxyindoleacetate. 5-Hydroxyindoleacetaldehyde + NAD+ + H2O <=> 5-Hydroxyindoleacetate + H+ + NADH (R04903, EC 1.2.1.3). Catalysed by aldehyde dehydrogenase (NAD+): H9L18_05675, H9L18_06680.
L-Selenocystathionine <=> Selenohomocysteine. L-Selenocystathionine + H2O <=> Selenohomocysteine + Ammonia + Pyruvate (R04941, EC 4.4.1.13). Catalysed by cysteine-S-conjugate beta-lyase: H9L18_10900; cysteine-S-conjugate beta-lyase: H9L18_04645.
Selenohomocysteine <=> L-Selenomethionine. Selenohomocysteine + 5-Methyltetrahydropteroyltri-L-glutamate <=> L-Selenomethionine + Tetrahydropteroyltri-L-glutamate (R09365, EC 2.1.1.13). Catalysed by 5-methyltetrahydrofolate--homocysteine methyltransferase: H9L18_09505.
L-Selenomethionine <=> Selenomethionyl-tRNA(Met). ATP + L-Selenomethionine + tRNA(Met) <=> AMP + Diphosphate + Selenomethionyl-tRNA(Met) (R04773, EC 6.1.1.10). Catalysed by methionyl-tRNA synthetase: metG (H9L18_02185).
2',3'-Cyclic GMP <=> Guanosine 3'-phosphate. 2',3'-Cyclic GMP + H2O <=> Guanosine 3'-phosphate (R05135, EC 3.1.4.16). Catalysed by 2',3'-cyclic-nucleotide 2'-phosphodiesterase / 3'-nucleotidase: H9L18_08690; 2',3'-cyclic-nucleotide 2'-phosphodiesterase: H9L18_02315.
Guanosine 3'-phosphate <=> Guanosine. Guanosine 3'-phosphate + H2O <=> Guanosine + Orthophosphate (R02148, EC 3.1.3.6). Catalysed by 2',3'-cyclic-nucleotide 2'-phosphodiesterase / 3'-nucleotidase: H9L18_08690.
trans-3-Chloroacrylic acid <=> trans-3-Chloroallyl aldehyde. trans-3-Chloroallyl aldehyde + H2O <=> trans-3-Chloroacrylic acid + 2 H+ (R05237, EC 1.2.1.3). Catalysed by aldehyde dehydrogenase (NAD+): H9L18_05675, H9L18_06680.
trans-3-Chloroallyl aldehyde <=> trans-3-Chloro-2-propene-1-ol. trans-3-Chloro-2-propene-1-ol + NAD+ <=> trans-3-Chloroallyl aldehyde + NADH + H+ (R05233, EC 1.1.1.1). Catalysed by acetaldehyde dehydrogenase / alcohol dehydrogenase: adhE.
cis-3-Chloroacrylic acid <=> cis-3-Chloroallyl aldehyde. cis-3-Chloroallyl aldehyde + H2O <=> cis-3-Chloroacrylic acid + 2 H+ (R05238, EC 1.2.1.3). Catalysed by aldehyde dehydrogenase (NAD+): H9L18_05675, H9L18_06680.
cis-3-Chloroallyl aldehyde <=> cis-3-Chloro-2-propene-1-ol. cis-3-Chloro-2-propene-1-ol + NAD+ <=> cis-3-Chloroallyl aldehyde + NADH + H+ (R05234, EC 1.1.1.1). Catalysed by acetaldehyde dehydrogenase / alcohol dehydrogenase: adhE.
Chloroacetic acid <=> Chloroacetaldehyde. Chloroacetaldehyde + NAD+ + H2O <=> Chloroacetic acid + NADH + H+ (R05286, EC 1.2.1.3). Catalysed by aldehyde dehydrogenase (NAD+): H9L18_05675, H9L18_06680.
Chloroacetic acid <=> Glycolate. Chloroacetic acid + H2O <=> Glycolate + Hydrochloric acid (R05287, EC 3.8.1.2). Catalysed by 2-haloacid dehalogenase: H9L18_02235.
4-Chlorocatechol <=> 5-Chloro-2-hydroxymuconic semialdehyde. 4-Chlorocatechol + Oxygen <=> 5-Chloro-2-hydroxymuconic semialdehyde (R05406, EC 1.13.11.2). Catalysed by catechol 2,3-dioxygenase: H9L18_04145, H9L18_09810.
Cobalt-precorrin 3 <=> Cobalt-precorrin 4. Cobalt-precorrin 3 + S-Adenosyl-L-methionine <=> Cobalt-precorrin 4 + S-Adenosyl-L-homocysteine (R05809, EC 2.1.1.131). Catalysed by precorrin-3B C17-methyltransferase / cobalt-factor III methyltransferase: cobJ.
D-Sorbitol <=> Sorbitol 6-phosphate. Protein N(pi)-phospho-L-histidine + D-Sorbitol <=> Protein histidine + Sorbitol 6-phosphate (R05820, EC 2.7.1.198). Catalysed by glucitol/sorbitol PTS system EIIA component: H9L18_10045, H9L18_12445.
(R)-Lipoate <=> Lipoyl-AMP. ATP + (R)-Lipoate <=> Diphosphate + Lipoyl-AMP (R07770, EC 6.3.1.20). Catalysed by lipoate---protein ligase: H9L18_12860, H9L18_12975.
Maltose 6'-phosphate <=> Maltose. Maltose 6'-phosphate + H2O <=> Maltose + Orthophosphate (R10486, EC 3.1.3.90). Catalysed by maltose 6'-phosphate phosphatase: H9L18_04245.
Propane-1,2-diol <=> Hydroxyacetone. Propane-1,2-diol + NAD+ <=> Hydroxyacetone + NADH + H+ (R10717, EC 1.1.1.6). Catalysed by glycerol dehydrogenase: H9L18_13030.
(S)-2-Aminobutanoate <=> 2-Oxobutanoate. (S)-2-Aminobutanoate + 2-Oxoglutarate <=> 2-Oxobutanoate + L-Glutamate (R10991, EC 2.6.1.42). Catalysed by branched-chain amino acid aminotransferase: H9L18_10475.
(S)-2-Aminobutanoate <=> gamma-L-Glutamyl-L-2-aminobutyrate. ATP + L-Glutamate + (S)-2-Aminobutanoate <=> ADP + Orthophosphate + gamma-L-Glutamyl-L-2-aminobutyrate (R10993, EC 6.3.2.2). Catalysed by glutamate---cysteine ligase: gshAB.
(R)-Lipoate <=> Enzyme N6-(lipoyl)lysine. ATP + (R)-Lipoate + [Lipoyl-carrier protein]-L-lysine <=> Protein N6-(lipoyl)lysine + AMP + Diphosphate (R11143, EC 6.3.1.20). Catalysed by lipoate---protein ligase: H9L18_12860, H9L18_12975.
Acyl-[acyl-carrier protein] <=> Acyl phosphate. Acyl-[acyl-carrier protein] + Orthophosphate <=> Acyl phosphate + Acyl-carrier protein (R12240, EC 2.3.1.274). Catalysed by phosphate acyltransferase: plsX (H9L18_01970).
(R)-Lipoate <=> Lipoylprotein. ATP + (R)-Lipoate + Glycine cleavage system H <=> Lipoylprotein + AMP + Diphosphate (R12433, EC 6.3.1.20). Catalysed by lipoate---protein ligase: H9L18_12860, H9L18_12975.
Dihydrolipoate <=> Dihydrolipoyl-AMP. ATP + Dihydrolipoate <=> Dihydrolipoyl-AMP + Diphosphate (R12434). Catalysed by lipoate---protein ligase: H9L18_12860, H9L18_12975.
Acyl-[acyl-carrier protein] + Malonyl-[acyl-carrier protein] <=> 3-Oxoacyl-[acyl-carrier protein] + CO2 + Acyl-carrier protein (R02768, EC 2.3.1.179). Catalysed by 3-oxoacyl-[acyl-carrier-protein] synthase II: fabF.

## Other genes on the map
atpB (H9L18_05155): F0F1 ATP synthase subunit A [K02108]
atpF (H9L18_05165): F0F1 ATP synthase subunit B [K02109]
atpE (H9L18_05160): ATP synthase F0 subunit C [K02110]
H9L18_05175: F0F1 ATP synthase subunit alpha [K02111; EC 7.1.2.2, 7.2.2.1]
atpD (H9L18_05185): F0F1 ATP synthase subunit beta [K02112; EC 7.1.2.2, 7.2.2.1]
H9L18_05170: F-type H+-transporting ATPase subunit delta [K02113]
H9L18_05190: F-type H+-transporting ATPase subunit epsilon [K02114]
H9L18_05180: F-type H+-transporting ATPase subunit gamma [K02115]
H9L18_14465: V-type ATP synthase subunit A [K02117; EC 7.1.2.2, 7.2.2.1]
H9L18_14460: V/A-type H+/Na+-transporting ATPase subunit B [K02118]
H9L18_14475: V/A-type H+/Na+-transporting ATPase subunit C [K02119]
H9L18_14455: V/A-type H+/Na+-transporting ATPase subunit D [K02120]
H9L18_14480: V/A-type H+/Na+-transporting ATPase subunit E [K02121]
H9L18_14470: V/A-type H+/Na+-transporting ATPase subunit F [K02122]
H9L18_14490: V/A-type H+/Na+-transporting ATPase subunit I [K02123]
H9L18_14485: V/A-type H+/Na+-transporting ATPase subunit K [K02124]
H9L18_11330: fucose isomerase [K02431; EC 5.1.3.29]
H9L18_09410: glucosamine-6-phosphate deaminase [K02564; EC 3.5.99.6]
H9L18_09315: penicillin-binding protein 1B [K03693]
H9L18_00630: NAD(P)/FAD-dependent oxidoreductase [K03885; EC 1.6.5.9]
H9L18_13165: NAD(P)/FAD-dependent oxidoreductase [K03885; EC 1.6.5.9]
H9L18_09990: PBP1A family penicillin-binding protein [K05366; EC 2.4.99.28, 3.4.16.4]
H9L18_12630: penicillin-binding protein [K05366; EC 2.4.99.28, 3.4.16.4]
H9L18_00480: D-alanyl-D-alanine carboxypeptidase [K07258; EC 3.4.16.4]
H9L18_00865: D-alanyl-D-alanine carboxypeptidase [K07258; EC 3.4.16.4]
H9L18_03375: M15 family metallopeptidase [K07260; EC 3.4.17.14]
H9L18_01715: PBP1A family penicillin-binding protein [K12555; EC 2.4.99.28, 3.4.16.4]
H9L18_03195: penicillin-binding protein 2X [K12556]
H9L18_08290: penicillin-binding protein [K18149]
vanXY (H9L18_13850): D,D-carboxypeptidase/D,D-dipeptidase VanXY [K18866; EC 3.4.13.22, 3.4.17.14]
tdc (H9L18_09730): tyrosine decarboxylase [K22330; EC 4.1.1.25]

This pathway is Metabolic pathways - Vagococcus carniphilus.
KEGG pathway vcp01100

## Modules complete in this genome
Cysteine biosynthesis, serine => cysteine (M00021)
C10-C20 isoprenoid biosynthesis, bacteria (M00364)
De novo purine biosynthesis, PRPP + glutamine => IMP (M00048)
C1-unit interconversion, prokaryotes (M00140)
Formaldehyde assimilation, ribulose monophosphate pathway (M00345)
Histidine degradation, histidine => N-formiminoglutamate => glutamate (M00045)
Glycolysis, core module involving three-carbon compounds (M00002)
Gluconeogenesis, oxaloacetate => fructose-6P (M00003)
Pentose phosphate pathway (Pentose phosphate cycle) (M00004)
PRPP biosynthesis, ribose-5P => PRPP (M00005)
Pentose phosphate pathway, oxidative phase, glucose-6P => ribulose-5P (M00006)
Glycolysis (Embden-Meyerhof pathway), glucose => pyruvate (M00001)
Pentose phosphate pathway, non-oxidative phase, fructose-6P => ribose-5P (M00007)
Threonine biosynthesis, aspartate => homoserine => threonine (M00018)
Coenzyme A biosynthesis, pantothenate => CoA (M00120)
Cobalamin biosynthesis, cobyrinate a,c-diamide => cobalamin (M00122)
UDP-Glc biosynthesis, Glc => UDP-Glc (M00549)
Ascorbate degradation, ascorbate => D-xylulose-5P (M00550)
Glycine cleavage system (M00621)
F-type ATPase, prokaryotes and chloroplasts (M00157)
Phosphate acetyltransferase-acetate kinase pathway, acetyl-CoA => acetate (M00579)
Pentose phosphate pathway, archaea, fructose-6P => ribose-5P (M00580)
Fatty acid biosynthesis, initiation (M00082)
Fatty acid biosynthesis, elongation (M00083)
Pyruvate oxidation, pyruvate => acetyl-CoA (M00307)
Glycogen biosynthesis, glucose-1P => glycogen/starch (M00854)
UDP-GlcNAc biosynthesis, prokaryotes, Fru-6P => UDP-GlcNAc (M00909)
Thiamine salvage pathway, HMP/HET => TMP (M00899)
Cobalamin biosynthesis, anaerobic, uroporphyrinogen III => sirohydrochlorin => cobyrinate a,c-diamide (M00924)
UDP-MurNAc biosynthesis, Fru-6P => UDP-MurNAc (M00995)

## Related pathways
Glycolysis / Gluconeogenesis; Citrate cycle (TCA cycle); Pentose phosphate pathway; Pentose and glucuronate interconversions; Fructose and mannose metabolism; Galactose metabolism; Ascorbate and aldarate metabolism; Fatty acid biosynthesis; Fatty acid degradation; Oxidative phosphorylation; Arginine biosynthesis; Purine metabolism; Pyrimidine metabolism; Alanine, aspartate and glutamate metabolism; Glycine, serine and threonine metabolism; Monobactam biosynthesis; Cysteine and methionine metabolism; Valine, leucine and isoleucine degradation; Valine, leucine and isoleucine biosynthesis; Lysine biosynthesis; Lysine degradation; Penicillin and cephalosporin biosynthesis; Arginine and proline metabolism; Histidine metabolism; Tyrosine metabolism; Chlorocyclohexane and chlorobenzene degradation; Benzoate degradation; Tryptophan metabolism; Phenylalanine, tyrosine and tryptophan biosynthesis; beta-Alanine metabolism; Taurine and hypotaurine metabolism; Selenocompound metabolism; Cyanoamino acid metabolism; D-Amino acid metabolism; Glutathione metabolism; Starch and sucrose metabolism; Other glycan degradation; Amino sugar and nucleotide sugar metabolism; Streptomycin biosynthesis; O-Antigen nucleotide sugar biosynthesis; O-Antigen repeat unit biosynthesis; Exopolysaccharide biosynthesis; Peptidoglycan biosynthesis; Teichoic acid biosynthesis; Glycerolipid metabolism; Inositol phosphate metabolism; Glycerophospholipid metabolism; alpha-Linolenic acid metabolism; Pyruvate metabolism; Xylene degradation; Chloroalkane and chloroalkene degradation; Naphthalene degradation; Aminobenzoate degradation; Glyoxylate and dicarboxylate metabolism; Propanoate metabolism; Styrene degradation; Butanoate metabolism; One carbon pool by folate; Methane metabolism; Carbon fixation by Calvin cycle; Other carbon fixation pathways; Thiamine metabolism; Riboflavin metabolism; Vitamin B6 metabolism; Nicotinate and nicotinamide metabolism; Pantothenate and CoA biosynthesis; Biotin metabolism; Lipoic acid metabolism; Folate biosynthesis; Porphyrin metabolism; Terpenoid backbone biosynthesis; Pinene, camphor and geraniol degradation; Nitrogen metabolism; Sulfur metabolism
